Paracoccus_newNamespaces_cFBA (Riemer1818/cattlelyst_models_2021): Glycerophospholipid metabolism
Organism: Paracoccus denitrificans
11 reactions and 11 genes.
The model file names no subsystems; reactions are grouped by the subsystem or pathway that their identifiers have in BiGG, VMH, KEGG or MetaCyc, so a group may be only a fragment of its pathway.

- H2O + Serine phosphoethanolamine <-> H+ + L-Serine + Phosphoethanolamine in the cytosol. Serine-phosphoethanolamine ethanolaminephosphohydrolase (EC 3.1.4.13), encoded by fig|266.10.peg.5159.
- CTP + Phosphoethanolamine <-> PPi + CDPethanolamine in the cytosol. CTP:ethanolamine-phosphate cytidylyltransferase (EC 2.7.7.14), encoded by fig|266.10.peg.3170 or fig|266.10.peg.3894.
- H2O + Glycerophosphocholine -> H+ + Glycerol-3-phosphate + Choline in the cytosol. sn-Glycero-3-phosphocholine glycerophosphohydrolase (EC 3.1.4.2, 3.1.4.46), encoded by fig|266.10.peg.4764 or fig|266.10.peg.2497.
- NADP + Glycerol-3-phosphate <-> H+ + NADPH + Glycerone-phosphate in the cytosol. sn-Glycerol-3-phosphate:NADP+ 2-oxidoreductase (EC 1.1.1.94), encoded by fig|266.10.peg.2726 or fig|266.10.peg.2726.
- NAD + Glycerol-3-phosphate <-> H+ + NADH + Glycerone-phosphate in the cytosol. sn-Glycerol-3-phosphate:NAD+ 2-oxidoreductase (EC 1.1.1.8, 1.1.1.94), encoded by fig|266.10.peg.2726 or fig|266.10.peg.2726.
- Glycerone-phosphate + Acyl-CoA <-> CoA + Acylglycerone phosphate in the cytosol. Acyl-CoA:glycerone-phosphate O-acyltransferase (EC 2.3.1.42), encoded by fig|266.10.peg.3657.
- H+ + Glycerol-3-phosphate + FAD <-> FADH2 + Glycerone-phosphate in the cytosol. sn-Glycerol-3-phosphate:(acceptor) 2-oxidoreductase (EC 1.1.5.3, 1.1.99.5), encoded by fig|266.10.peg.3547.
- CTP + Glycerol-3-phosphate <-> PPi + CDPglycerol in the cytosol. CTP:sn-glycerol-3-phosphate cytidylyltransferase (EC 2.7.7.39), encoded by fig|266.10.peg.3396.
- Sterol + Lecithin <-> 2-Lysolecithin + Steryl ester in the cytosol. Phosphatidylcholine:sterol O-acyltransferase (EC 2.3.1.43), encoded by fig|266.10.peg.3760.
- H2O + Glycerophosphoethanolamine -> H+ + Glycerol-3-phosphate + Aminoethanol in the cytosol. sn-Glycero-3-phosphoethanolamine glycerophosphohydrolase (EC 3.1.4.2, 3.1.4.46), encoded by fig|266.10.peg.4764 or fig|266.10.peg.2497.
- Aminoethanol -> NH3 + Acetaldehyde in the cytosol. ethanolamine ammonia lyase acetaldehyde forming (EC 4.3.1.7), encoded by fig|266.10.peg.3619.